"Central carbon metabolism, Pentose bisphosphate pathway" in an organism or community that the file does not name
Subsystem of iPfu, Genome-scale metabolic model of Pyrococcus furiosus Strain DSM 3638 (zhanglab/GEM-iPfu), a genome-scale metabolic model of an organism or community that the file does not name. It holds 8 reactions and 6 genes.

- Phosphate + AMP → Adenine + D-Ribose 1,5-bisphosphate (R15P) in the cytosol. AMP phosphorylase (AMPpase) (EC 2.4.2.57), encoded by PF1607. PMID 23065974.
- Phosphate + Adenosine ⇌ Adenine + alpha-D-Ribose 1-phosphate (R1P) in the cytosol. Adenosine phosphorylase (APP), encoded by PF0016. PMID 25822915.
- ADP + alpha-D-Ribose 1-phosphate (R1P) → AMP + D-Ribose 1,5-bisphosphate (R15P) in the cytosol. ADP-dependent ribose-1-phosphate 5-kinase (R1P kinase) (EC 2.7.1.212), encoded by PF1886. PMID 25822915.
- D-Ribose 1,5-bisphosphate (R15P) → D-Ribulose 1,5-bisphosphate (RuBP) in the cytosol. Ribose 1,5-bisphosphate isomerase (R15P isomerase) (EC 5.3.1.29), encoded by PF0122. PMID 17303759.
- H2O + CO2 + D-Ribulose 1,5-bisphosphate (RuBP) ⇌ 2 3-Phospho-D-glycerate (3PG) in the cytosol. Ribulose 1,5-bisphosphate carboxylase (RubisCO), type III (EC 4.1.1.39), encoded by PF1156. PMID 17303759.
- Phosphate + Guanosine ⇌ Guanine + alpha-D-Ribose 1-phosphate (R1P) in the cytosol. Guanosine phosphorylase (GPP), encoded by PF0853. PMID 25822915.
- Phosphate + CMP → Cytosine + D-Ribose 1,5-bisphosphate (R15P) in the cytosol. CMP phosphorylase (CMPpase) (EC 2.4.2.57), encoded by PF1607. PMID 23065974.
- Phosphate + UMP → Uracil + D-Ribose 1,5-bisphosphate (R15P) in the cytosol. UMP phosphorylase (UMPpase) (EC 2.4.2.57), encoded by PF1607. PMID 23065974.

Genes: PF1156, PF0122, PF1607, PF1886, PF0016, PF0853